SRR9206036.asm1 (Gibbons-Lab/2021_microbiome_course_data): ATP-driven transport
Organism: an organism or community that the file does not name
10 reactions and 4 genes.
The model file names no subsystems; reactions are grouped by the subsystem or pathway that their identifiers have in BiGG, VMH, KEGG or MetaCyc, so a group may be only a fragment of its pathway.

- L-Arginine [extracellular space] + ATP [cytosol] + H2O [cytosol] => ADP [cytosol] + L-Arginine [cytosol] + H+ [cytosol] + Phosphate [cytosol]. L-arginine transport via ABC system (EC 3.6.3.21), encoded by k141_3_27 or k141_50_8. Rhea 29879, 29880; MetaNetX MNXR95952.
- L-Asparagine [extracellular space] + ATP [cytosol] + H2O [cytosol] => ADP [cytosol] + L-Asparagine [cytosol] + H+ [cytosol] + Phosphate [cytosol]. L-asparagine transport via ABC system, encoded by k141_3_27 or k141_50_8. MetaNetX MNXR96065.
- ATP [cytosol] + Glycine [extracellular space] + H2O [cytosol] => ADP [cytosol] + Glycine [cytosol] + H+ [cytosol] + Phosphate [cytosol]. Glycine transport via ABC system, encoded by k141_3_27 or k141_50_8. MetaNetX MNXR100367.
- ATP [cytosol] + H2O [cytosol] + L-Lysine [extracellular space] => ADP [cytosol] + H+ [cytosol] + L-Lysine [cytosol] + Phosphate [cytosol]. L-lysine transport via ABC system (EC 3.6.3.21), encoded by k141_3_27 or k141_50_8. Rhea 29887, 29888; MetaNetX MNXR101265.
- ATP [cytosol] + H2O [cytosol] + Sodium [extracellular space] => ADP [cytosol] + H+ [cytosol] + Sodium [cytosol] + Phosphate [cytosol]. NAabc, encoded by k141_50_76.
- ATP [cytosol] + H2O [cytosol] + L-Phenylalanine [extracellular space] => ADP [cytosol] + H+ [cytosol] + L-Phenylalanine [cytosol] + Phosphate [cytosol]. PHEabc, encoded by k141_3_27 or k141_50_8.
- ATP [cytosol] + H2O [cytosol] + L-Serine [extracellular space] => ADP [cytosol] + H+ [cytosol] + Phosphate [cytosol] + L-Serine [cytosol]. L-serine transport via ABC system, encoded by k141_3_27 or k141_50_8. MetaNetX MNXR104351.
- ATP [cytosol] + H2O [cytosol] + L-Threonine [extracellular space] => ADP [cytosol] + H+ [cytosol] + Phosphate [cytosol] + L-Threonine [cytosol]. L-threonine transport via ABC system, encoded by k141_3_27 or k141_50_8 or k141_8_19. MetaNetX MNXR104849.
- ATP [cytosol] + H2O [cytosol] + L-Tryptophan [extracellular space] => ADP [cytosol] + H+ [cytosol] + Phosphate [cytosol] + L-Tryptophan [cytosol]. TRPabc, encoded by k141_3_27 or k141_50_8.
- ATP [cytosol] + H2O [cytosol] + L-Tyrosine [extracellular space] => ADP [cytosol] + H+ [cytosol] + Phosphate [cytosol] + L-Tyrosine [cytosol]. TYRabc, encoded by k141_3_27 or k141_50_8.